De Novo Triacylglycerol Biosynthesis TG(18:3(9Z,12Z,15Z)/22:4(7Z,10Z,13Z,16Z)/22:5(7Z,10Z,13Z,16Z,19Z)) (SMP0067244, PW068254)

Organism: Mus musculus
Category: Metabolic

Description:
A triglyceride (TG, triacylglycerol, TAG, or triacylglyceride) is an ester derived from glycerol and three fatty acids. Triglycerides are the main constituents of body fat in humans and other animals, as well as vegetable fat. They are also present in the blood to enable the bidirectional transference of adipose fat and blood glucose from the liver, and are a major component of human skin oils (Wikipedia). De novo biosynthesis of triglycerides is also known as the phosphatidic acid pathway, and it is mainly associated with the liver and adipose tissue. All membrane-localized enzymes are coloured dark green in the image. First, dihydroxyacetone phosphate (or glycerone phosphate) from glycolysis is used by the cytosolic enzyme glycerol-3-phosphate dehydrogenase [NAD(+)] to synthesize sn-glycerol 3-phosphate. Second, the mitochondrial outer membrane enzyme glycerol-3-phosphate acyltransferase esterifies an acyl-group to the sn-1 position of sn-glycerol 3-phosphate to form 1-acyl-sn-glycerol 3-phosphate (lysophosphatidic acid or LPA). The next three steps are localized to the endoplasmic reticulum membrane. The enzyme 1-acyl-sn-glycerol-3-phosphate acyltransferase converts LPA into phosphatidic acid (1,2-diacyl-sn-glycerol 3-phosphate) by esterifying an acyl-group to the sn-2 position of the glycerol backbone. Next, magnesium-dependent phosphatidate phosphatase catalyzes the conversion of phosphatidic acid into diacylglycerol. Last, the enzyme diacylglycerol O-acyltransferase synthesizes triacylglycerol from diacylglycerol and a fatty acyl-CoA.

Reactions and transport:
1. NADH + Dihydroxyacetone phosphate + Hydrogen Ion => NAD + Glycerol 3-phosphate; enzyme: Glycerol-3-phosphate dehydrogenase [NAD(+)], cytoplasmic (Gpd1)
2. alpha-Linolenoyl-CoA + Glycerol 3-phosphate => Coenzyme A + LPA(18:3(9Z,12Z,15Z)/0:0); enzyme: Glycerol-3-phosphate acyltransferase 1, mitochondrial (Gpam)
3. Transport: LPA(18:3(9Z,12Z,15Z)/0:0) [Mitochondrial Outer Membrane] => LPA(18:3(9Z,12Z,15Z)/0:0) [Endoplasmic Reticulum Membrane]
4. LPA(18:3(9Z,12Z,15Z)/0:0) + Adrenoyl-CoA => Coenzyme A + PA(18:3(9Z,12Z,15Z)/22:4(7Z,10Z,13Z,16Z)); enzyme: 1-acyl-sn-glycerol-3-phosphate acyltransferase beta (Agpat2)
5. Water + PA(18:3(9Z,12Z,15Z)/22:4(7Z,10Z,13Z,16Z)) => DG(18:3(9Z,12Z,15Z)/22:4(7Z,10Z,13Z,16Z)/0:0) + Phosphate; enzyme: Phosphatidate phosphatase LPIN1 (Lpin1)
6. Clupanodonoyl-CoA + DG(18:3(9Z,12Z,15Z)/22:4(7Z,10Z,13Z,16Z)/0:0) => Coenzyme A + TG(18:3(9Z,12Z,15Z)/22:4(7Z,10Z,13Z,16Z)/22:5(7Z,10Z,13Z,16Z,19Z)); enzyme: Diacylglycerol O-acyltransferase 1 (Dgat1)

Linked pathways:
Glycolysis via Dihydroxyacetone phosphate

Proteins:
Diacylglycerol O-acyltransferase 1 (Dgat1, Q9Z2A7); Glycerol-3-phosphate acyltransferase 1, mitochondrial (Gpam, Q61586); Phosphatidate phosphatase LPIN1 (Lpin1, Q91ZP3); 1-acyl-sn-glycerol-3-phosphate acyltransferase beta (Agpat2, Q8K3K7); Glycerol-3-phosphate dehydrogenase [NAD(+)], cytoplasmic (Gpd1, P13707)

Metabolites:
Adrenoyl-CoA; Clupanodonoyl-CoA; Coenzyme A; DG(18:3(9Z,12Z,15Z)/22:4(7Z,10Z,13Z,16Z)/0:0); Dihydroxyacetone phosphate; Glycerol 3-phosphate; Hydrogen Ion; LPA(18:3(9Z,12Z,15Z)/0:0); NAD; NADH; PA(18:3(9Z,12Z,15Z)/22:4(7Z,10Z,13Z,16Z)); Phosphate; TG(18:3(9Z,12Z,15Z)/22:4(7Z,10Z,13Z,16Z)/22:5(7Z,10Z,13Z,16Z,19Z)); Water; alpha-Linolenoyl-CoA